# Cardiolipin Biosynthesis CL(14:0/i-14:0/i-14:0/24:0) (SMP0203166, PW204859)

Organism: Homo sapiens
Category: Metabolite Pathway / Metabolic

## Reactions among these elements
1. Dihydroxyacetone phosphate + NADH => Glycerol 3-phosphate + NAD; catalyst: Glycerol-3-phosphate dehydrogenase [NAD(+)], cytoplasmic (GPD1)
2. Tetradecanoyl-CoA  + Glycerol 3-phosphate => Coenzyme A + LysoPA(14:0/0:0); catalyst: Glycerol-3-phosphate acyltransferase (GPAM), glycerol-3-phosphate acyltransferase

## Proteins
Glycerol-3-phosphate dehydrogenase [NAD(+)], cytoplasmic (GPD1, P21695); 1-Acyl-sn-glycerol-3-phosphate acyltransferase epsilon (AGPAT5, Q9NUQ2); Phosphatidate cytidylyltransferase 2 (CDS2, O95674); CDP-diacylglycerol--glycerol-3-phosphate 3-phosphatidyltransferase, mitochondrial (PGS1, Q32NB8); Phosphatidylglycerophosphatase and protein-tyrosine phosphatase 1 (PTPMT1, Q8WUK0); Cardiolipin synthase (CRLS1, Q9UJA2); Glycerol-3-phosphate acyltransferase

## Genes in the diagram
GPAM

## Metabolites
Coenzyme A; Cytidine monophosphate; Cytidine triphosphate; Dihydroxyacetone phosphate; Glycerol 3-phosphate; Hydrogen Ion; Isotetradecanoyl-CoA; LysoPA(14:0/0:0); NAD; NADH; PG(16:0/16:0); Phosphate; Pyrophosphate; Tetradecanoyl-CoA ; Water

## Summary
Cardiolipin (CL) is an important component of the inner mitochondrial membrane where it constitutes about 20% of the total lipid composition. It is essential for the optimal function of numerous enzymes that are involved in mitochondrial energy metabolism (Wikipedia). Cardiolipin biosynthesis occurs mainly in the mitochondria, but there also exists an alternative synthesis route for CDP-diacylglycerol that takes place in the endoplasmic reticulum. This second route may supplement this pathway. All membrane-localized enzymes are coloured dark green in the image. First, dihydroxyacetone phosphate (or glycerone phosphate) from glycolysis is used by the cytosolic enzyme glycerol-3-phosphate dehydrogenase [NAD(+)] to synthesize sn-glycerol 3-phosphate. Second, the mitochondrial outer membrane enzyme glycerol-3-phosphate acyltransferase esterifies an acyl-group to the sn-1 position of sn-glycerol 3-phosphate to form 1-acyl-sn-glycerol 3-phosphate (lysophosphatidic acid or LPA). Third, the enzyme 1-acyl-sn-glycerol-3-phosphate acyltransferase converts LPA into phosphatidic acid (PA or 1,2-diacyl-sn-glycerol 3-phosphate) by esterifying an acyl-group to the sn-2 position of the glycerol backbone. PA is then transferred to the inner mitochondrial membrane to continue cardiolipin synthesis. Fourth, magnesium-dependent phosphatidate cytidylyltransferase catalyzes the conversion of PA into CDP-diacylglycerol. Fifth, CDP-diacylglycerol--glycerol-3-phosphate 3-phosphatidyltransferase synthesizes phosphatidylglycerophosphate (PGP). Sixth, phosphatidylglycerophosphatase and protein-tyrosine phosphatase dephosphorylates PGP to form phosphatidylglycerol (PG). Last, cardiolipin synthase catalyzes the synthesis of cardiolipin by transferring a phosphatidyl group from a second CDP-diacylglycerol to PG. It requires a divalent metal cation cofactor.

## References
PMID 16678169, PMID 21173190, PMID 22409430, PMID 16460752, PMID 24549054, PMID 7772607, PMID 14702039, PMID 17974005